Path2Models BMID000000142334: Geraniol degradation
Organism: Shigella flexneri serotype X (strain 2002017)
4 reactions and 3 genes.
The model assigns no subsystems; reactions are grouped by the KEGG pathway of their KEGG reaction, so a group may be only a fragment of its pathway. Arrows are two-way because the pipeline did not curate directions.

1. 3-methylcrotonyl-CoA:acetyl-CoA C-acyltransferase (MNXR17834_i), EC 2.3.1.16
   CoA + 5-methyl-3-oxo-4-hexenoyl-CoA <=> acetyl-CoA(4-) + 3-methylbut-2-enoyl-CoA  (intracellular)
   Genes: SFxv_2665

2. 7-methyl-3-oxo-6-octenoyl-CoA:acetyl-CoA C-acyltransferase (MNXR60653_i), EC 2.3.1.-, 2.3.1.16
   CoA + 7-methyl-3-oxooct-6-enoyl-CoA OK <=> acetyl-CoA(4-) + 5-methylhex-4-enoyl-CoA  (intracellular)
   Genes: SFxv_2665

3. 3-hydroxy-5-methylhex-4-enoyl-CoA:NAD+ oxidoreductase (MNXR17833_i), EC 1.1.1.35
   H(+) + NADH(2-) + 5-methyl-3-oxo-4-hexenoyl-CoA <=> 3-hydroxy-5-methylhex-4-enoyl-CoA + NAD(+)  (intracellular)
   Genes: SFxv_2664 or SFxv_4275

4. 3-hydroxy-5-methylhex-4-enoyl-CoA hydro-lyase (MNXR17832_i), EC 4.2.1.-, 4.2.1.17
   H2O + (2E)-5-methylhexa-2,4-dienoyl-CoA <=> 3-hydroxy-5-methylhex-4-enoyl-CoA  (intracellular)
   Genes: SFxv_2664 or SFxv_4275